GCA_051201525.1 (dienerlab/2026_strain_course): pyrimidine deoxyribonucleotides de novo biosynthesis III
Organism: an organism or community that the file does not name
19 reactions and 8 genes.

1. ATP phosphohydrolase (protein-secreting), EC 7.1.2.2
   H2O + ATP => Phosphate + H+ + ADP  (cytosol)
   Genes: CP170812_1_2213 or CP170812_1_630 or CP170812_1_1680 or CP170812_1_2721 or CP170812_1_580

2. ATP:2'-deoxy-5-hydroxymethylcytidine-5'-diphosphate phosphotransferase, EC 2.7.4.6
   ATP + 2'-Deoxy-5-hydroxymethylcytidine-5'-diphosphate <=> ADP + 2'-Deoxy-5-hydroxymethylcytidine-5'-triphosphate  (cytosol)

3. ATP:UDP phosphotransferase, EC 2.7.4.6
   ATP + UDP <=> ADP + UTP  (cytosol)

4. ATP:GDP phosphotransferase, EC 2.7.4.6
   ATP + GDP <=> ADP + GTP  (cytosol)

5. ATP:nucleoside-diphosphate phosphotransferase, EC 2.7.4.6
   ATP + NDP <=> ADP + NTP  (cytosol)

6. ATP:CDP phosphotransferase, EC 2.7.4.6
   ATP + CDP <=> ADP + CTP  (cytosol)

7. ATP:IDP phosphotransferase, EC 2.7.4.6
   ATP + IDP <=> ADP + ITP  (cytosol)

8. ATP:dTDP phosphotransferase, EC 2.7.4.6
   ATP + dTDP <=> ADP + TTP  (cytosol)

9. ATP:dIDP phosphotransferase, EC 2.7.4.6
   ATP + dIDP <=> ADP + dITP  (cytosol)

10. 5,10-methylenetetrahydrofolate,NADPH:dUMP C-methyltransferase, EC 2.1.1.148
   FADH2 + 5-10-Methylenetetrahydrofolate + dUMP => H+ + FAD + Tetrahydrofolate + dTMP  (cytosol)
   Genes: CP170812_1_1912

11. ATP:dADP phosphotransferase, EC 2.7.4.6
   ATP + dADP <=> ADP + dATP  (cytosol)

12. ATP:dGDP phosphotransferase, EC 2.7.4.6
   ATP + dGDP <=> ADP + dGTP  (cytosol)

13. ATP:dCDP phosphotransferase, EC 2.7.4.6
   ATP + dCDP <=> ADP + dCTP  (cytosol)

14. ATP:dUDP phosphotransferase, EC 2.7.4.6
   ATP + dUDP <=> ADP + dUTP  (cytosol)

15. 2'-Deoxyadenosine 5'-diphosphate:oxidized-thioredoxin 2'-oxidoreductase, EC 1.17.4.1
   ADP + trdrd => H2O + dADP + trdox  (cytosol)
   Genes: CP170812_1_1000 and CP170812_1_999

16. 2'-Deoxyribonucleoside diphosphate:oxidized-thioredoxin 2'-oxidoreductase, EC 1.17.4.1
   H2O + trdox + 2'-Deoxyribonucleoside diphosphate <=> trdrd + Ribonucleoside diphosphate  (cytosol)
   Genes: CP170812_1_1000 and CP170812_1_999

17. 2'-Deoxyguanosine 5'-diphosphate:oxidized-thioredoxin 2'-oxidoreductase, EC 1.17.4.1
   GDP + trdrd => H2O + dGDP + trdox  (cytosol)
   Genes: CP170812_1_1000 and CP170812_1_999

18. 2'-Deoxyuridine 5'-diphosphate:oxidized-thioredoxin 2'-oxidoreductase, EC 1.17.4.1
   UDP + trdrd => H2O + dUDP + trdox  (cytosol)
   Genes: CP170812_1_1000 and CP170812_1_999

19. 2'-Deoxycytidine diphosphate:oxidized-thioredoxin 2'-oxidoreductase, EC 1.17.4.1
   CDP + trdrd => H2O + dCDP + trdox  (cytosol)
   Genes: CP170812_1_1000 and CP170812_1_999